2-Oxocarboxylic acid metabolism - Bosea sp. PAMC 26642
KEGG pathway bop01210
Organism: Bosea sp. PAMC 26642 (Prokaryotes > Bacteria > Alphaproteobacteria > Allobosea)
The steps and any description are KEGG's general ones. This genome's genes are matched to them by orthology.
Class: Pathway map

[Valine/isoleucine biosynthesis, pyruvate => valine / 2-oxobutanoate => isoleucine (module M00019, complete in this genome)]
1. Pyruvate => (S)-2-Acetolactate. (S)-2-Acetolactate + CO2 <=> 2 Pyruvate (R00226, EC 2.2.1.6). Catalysed by acetolactate synthase I/II/III large subunit: AXW83_06605, AXW83_08910, AXW83_10105, AXW83_15785, AXW83_17015, AXW83_25145, AXW83_25960; acetolactate synthase I/III small subunit: AXW83_10090.
2. (S)-2-Acetolactate <=> 3-Hydroxy-3-methyl-2-oxobutanoic acid (R05071, EC 1.1.1.86). Catalysed by ketol-acid reductoisomerase: AXW83_10070.
3. 3-Hydroxy-3-methyl-2-oxobutanoic acid => (R)-2,3-Dihydroxy-3-methylbutanoate. (R)-2,3-Dihydroxy-3-methylbutanoate + NADP+ <=> 3-Hydroxy-3-methyl-2-oxobutanoic acid + NADPH + H+ (R04440, EC 1.1.1.86). Catalysed by ketol-acid reductoisomerase: AXW83_10070.
* Alternative to steps 2-3: (S)-2-Acetolactate => (R)-2,3-Dihydroxy-3-methylbutanoate. (R)-2,3-Dihydroxy-3-methylbutanoate + NADP+ <=> (S)-2-Acetolactate + NADPH + H+ (R04439, EC 1.1.1.86). Catalysed by ketol-acid reductoisomerase: AXW83_10070.
4. (R)-2,3-Dihydroxy-3-methylbutanoate => 3-Methyl-2-oxobutanoic acid. (R)-2,3-Dihydroxy-3-methylbutanoate <=> 3-Methyl-2-oxobutanoic acid + H2O (R04441, EC 4.2.1.9). Catalysed by dihydroxy-acid dehydratase: AXW83_05410, AXW83_06180, AXW83_08390.
5. 3-Methyl-2-oxobutanoic acid <=> L-Valine. L-Valine + 2-Oxoglutarate <=> 3-Methyl-2-oxobutanoic acid + L-Glutamate (R01214, EC 2.6.1.42). Catalysed by branched-chain amino acid aminotransferase: AXW83_00885, AXW83_11505.
6. New starting compound: 2-Oxobutanoate => (S)-2-Aceto-2-hydroxybutanoate. Pyruvate + 2-Oxobutanoate <=> (S)-2-Aceto-2-hydroxybutanoate + CO2 (R08648, EC 2.2.1.6). Catalysed by acetolactate synthase I/II/III large subunit: AXW83_06605, AXW83_08910, AXW83_10105, AXW83_15785, AXW83_17015, AXW83_25145, AXW83_25960; acetolactate synthase I/III small subunit: AXW83_10090.
7. (S)-2-Aceto-2-hydroxybutanoate <=> (R)-3-Hydroxy-3-methyl-2-oxopentanoate (R05069, EC 1.1.1.86). Catalysed by ketol-acid reductoisomerase: AXW83_10070.
8. (R)-3-Hydroxy-3-methyl-2-oxopentanoate => (R)-2,3-Dihydroxy-3-methylpentanoate. (R)-2,3-Dihydroxy-3-methylpentanoate + NADP+ <=> (R)-3-Hydroxy-3-methyl-2-oxopentanoate + NADPH + H+ (R05068, EC 1.1.1.86). Catalysed by ketol-acid reductoisomerase: AXW83_10070.
9. (R)-2,3-Dihydroxy-3-methylpentanoate => (S)-3-Methyl-2-oxopentanoic acid. (R)-2,3-Dihydroxy-3-methylpentanoate <=> (S)-3-Methyl-2-oxopentanoic acid + H2O (R05070, EC 4.2.1.9). Catalysed by dihydroxy-acid dehydratase: AXW83_05410, AXW83_06180, AXW83_08390.
10. (S)-3-Methyl-2-oxopentanoic acid <=> L-Isoleucine. L-Isoleucine + 2-Oxoglutarate <=> (S)-3-Methyl-2-oxopentanoic acid + L-Glutamate (R02199, EC 2.6.1.42). Catalysed by branched-chain amino acid aminotransferase: AXW83_00885, AXW83_11505.

[Citrate cycle, first carbon oxidation, oxaloacetate => 2-oxoglutarate (module M00010, complete in this genome)]
1. Oxaloacetate + Acetyl-CoA => Citrate. Citrate + CoA <=> Acetyl-CoA + H2O + Oxaloacetate (R00351, EC 2.3.3.1). Catalysed by citrate synthase: gltA (AXW83_07145).
2. Citrate => Isocitrate. Citrate <=> cis-Aconitate + H2O (R01325, EC 4.2.1.3). Catalysed by aconitate hydratase: AXW83_19025. Then: Isocitrate <=> cis-Aconitate + H2O (R01900, EC 4.2.1.3). Catalysed by aconitate hydratase: AXW83_19025. Alternatively: Citrate <=> Isocitrate (R01324, EC 4.2.1.3). Catalysed by aconitate hydratase: AXW83_19025.
3. Isocitrate => 2-Oxoglutarate. Isocitrate + NADP+ <=> Oxalosuccinate + NADPH + H+ (R01899, EC 1.1.1.42). Catalysed by isocitrate dehydrogenase: AXW83_09715. Then: Oxalosuccinate <=> 2-Oxoglutarate + CO2 (R00268, EC 1.1.1.42). Catalysed by isocitrate dehydrogenase: AXW83_09715. Alternatively: Isocitrate + NADP+ <=> 2-Oxoglutarate + CO2 + NADPH + H+ (R00267, EC 1.1.1.42). Catalysed by isocitrate dehydrogenase: AXW83_09715.

[Ornithine biosynthesis, glutamate => ornithine (module M00028, complete in this genome)]
1. L-Glutamate => N-Acetyl-L-glutamate. Acetyl-CoA + L-Glutamate <=> CoA + N-Acetyl-L-glutamate (R00259, EC 2.3.1.1). Catalysed by glutamate N-acetyltransferase / amino-acid N-acetyltransferase: AXW83_16430; N-acetylglutamate synthase: AXW83_14610.
2. N-Acetyl-L-glutamate => N-Acetyl-L-glutamate 5-phosphate. ATP + N-Acetyl-L-glutamate <=> ADP + N-Acetyl-L-glutamate 5-phosphate (R02649, EC 2.7.2.8). Catalysed by acetylglutamate kinase: AXW83_20285.
3. N-Acetyl-L-glutamate 5-phosphate => N-Acetyl-L-glutamate 5-semialdehyde. N-Acetyl-L-glutamate 5-semialdehyde + Orthophosphate + NADP+ <=> N-Acetyl-L-glutamate 5-phosphate + NADPH + H+ (R03443, EC 1.2.1.38). Catalysed by N-acetyl-gamma-glutamyl-phosphate reductase: AXW83_03980.
4. N-Acetyl-L-glutamate 5-semialdehyde => N-Acetylornithine. N-Acetylornithine + 2-Oxoglutarate <=> N-Acetyl-L-glutamate 5-semialdehyde + L-Glutamate (R02283, EC 2.6.1.11). Catalysed by acetylornithine/N-succinyldiaminopimelate aminotransferase: AXW83_20600.
5. N-Acetylornithine => L-Ornithine. N-Acetylornithine + H2O <=> Acetate + L-Ornithine (R00669, EC 3.5.1.16). Catalysed by acetylornithine deacetylase: AXW83_10705, AXW83_20175, AXW83_26170. Alternatively: N-Acetylornithine + L-Glutamate <=> L-Ornithine + N-Acetyl-L-glutamate (R02282, EC 2.3.1.35). Catalysed by glutamate N-acetyltransferase / amino-acid N-acetyltransferase: AXW83_16430.

[Leucine biosynthesis, 2-oxoisovalerate => 2-oxoisocaproate (module M00432, complete in this genome)]
1. 3-Methyl-2-oxobutanoic acid + Acetyl-CoA => alpha-Isopropylmalate. alpha-Isopropylmalate + CoA <=> Acetyl-CoA + 3-Methyl-2-oxobutanoic acid + H2O (R01213, EC 2.3.3.13). Catalysed by 2-isopropylmalate synthase: AXW83_02615, AXW83_09990.
2. alpha-Isopropylmalate => (2R,3S)-3-Isopropylmalate. alpha-Isopropylmalate <=> 2-Isopropylmaleate + H2O (R03968, EC 4.2.1.33). Catalysed by 3-isopropylmalate/(R)-2-methylmalate dehydratase large subunit: AXW83_11235; 3-isopropylmalate/(R)-2-methylmalate dehydratase small subunit: AXW83_11265. Then: (2R,3S)-3-Isopropylmalate <=> 2-Isopropylmaleate + H2O (R04001, EC 4.2.1.33). Catalysed by 3-isopropylmalate/(R)-2-methylmalate dehydratase large subunit: AXW83_11235; 3-isopropylmalate/(R)-2-methylmalate dehydratase small subunit: AXW83_11265.
3. (2R,3S)-3-Isopropylmalate => 4-Methyl-2-oxopentanoate. (2R,3S)-3-Isopropylmalate + NAD+ <=> (2S)-2-Isopropyl-3-oxosuccinate + NADH + H+ (R04426, EC 1.1.1.85). Catalysed by 3-isopropylmalate dehydrogenase: AXW83_04870, AXW83_11005. Then: 4-Methyl-2-oxopentanoate + CO2 <=> (2S)-2-Isopropyl-3-oxosuccinate (R01652). Non-enzymatic.

[Pyruvate oxidation, pyruvate => acetyl-CoA (module M00307, complete in this genome)]
1. Pyruvate + Thiamin diphosphate => 2-(alpha-Hydroxyethyl)thiamine diphosphate. Pyruvate + Thiamin diphosphate <=> 2-(alpha-Hydroxyethyl)thiamine diphosphate + CO2 (R00014, EC 1.2.4.1, 2.2.1.6). Catalysed by pyruvate dehydrogenase E1 component subunit alpha: AXW83_07565; pyruvate dehydrogenase E1 component subunit beta: AXW83_07560; pyruvate dehydrogenase E1 component: AXW83_18780; acetolactate synthase I/II/III large subunit: AXW83_06605, AXW83_08910, AXW83_10105, AXW83_15785, AXW83_17015, AXW83_25145, AXW83_25960; acetolactate synthase I/III small subunit: AXW83_10090.
2. 2-(alpha-Hydroxyethyl)thiamine diphosphate + Enzyme N6-(lipoyl)lysine <=> [Dihydrolipoyllysine-residue acetyltransferase] S-acetyldihydrolipoyllysine + Thiamin diphosphate (R03270, EC 1.2.4.1). Catalysed by pyruvate dehydrogenase E1 component subunit alpha: AXW83_07565; pyruvate dehydrogenase E1 component subunit beta: AXW83_07560; pyruvate dehydrogenase E1 component: AXW83_18780.
3. [Dihydrolipoyllysine-residue acetyltransferase] S-acetyldihydrolipoyllysine => Acetyl-CoA + Enzyme N6-(dihydrolipoyl)lysine. Acetyl-CoA + Enzyme N6-(dihydrolipoyl)lysine <=> CoA + [Dihydrolipoyllysine-residue acetyltransferase] S-acetyldihydrolipoyllysine (R02569, EC 2.3.1.12). Catalysed by pyruvate dehydrogenase E2 component (dihydrolipoyllysine-residue acetyltransferase): AXW83_07555.
* Alternative to steps 1-3: Pyruvate => Acetyl-CoA. Pyruvate + CoA + NAD+ <=> Acetyl-CoA + CO2 + NADH + H+ (R00209, EC 1.2.1.104). Catalysed by pyruvate dehydrogenase E1 component subunit alpha: AXW83_07565; pyruvate dehydrogenase E1 component subunit beta: AXW83_07560; pyruvate dehydrogenase E1 component: AXW83_18780; dihydrolipoyl dehydrogenase: AXW83_07545, AXW83_16120; pyruvate dehydrogenase E2 component (dihydrolipoyllysine-residue acetyltransferase): AXW83_07555. Alternatively: 2 Reduced ferredoxin + Acetyl-CoA + CO2 + 2 H+ <=> 2 Oxidized ferredoxin + Pyruvate + CoA (R01196, EC 1.2.7.1). Catalysed by pyruvate-ferredoxin/flavodoxin oxidoreductase: AXW83_04655. Alternatively: Pyruvate + CoA + Oxidized flavodoxin <=> Acetyl-CoA + CO2 + Reduced flavodoxin (R10866, EC 1.2.8.1). Catalysed by pyruvate-ferredoxin/flavodoxin oxidoreductase: AXW83_04655.
4. Enzyme N6-(dihydrolipoyl)lysine => Enzyme N6-(lipoyl)lysine. Enzyme N6-(dihydrolipoyl)lysine + NAD+ <=> Enzyme N6-(lipoyl)lysine + NADH + H+ (R07618, EC 1.8.1.4). Catalysed by dihydrolipoyl dehydrogenase: AXW83_07545, AXW83_16120.

[Isoleucine biosynthesis, pyruvate => 2-oxobutanoate (module M00535, partly present)]
1. Pyruvate => (R)-2-Methylmalate. Reaction R07399. No gene is listed for this step.
2. (R)-2-Methylmalate => 2-Methylmaleate. (R)-2-Methylmalate <=> 2-Methylmaleate + H2O (R03896, EC 4.2.1.35). Catalysed by 3-isopropylmalate/(R)-2-methylmalate dehydratase large subunit: AXW83_11235; 3-isopropylmalate/(R)-2-methylmalate dehydratase small subunit: AXW83_11265.
3. 2-Methylmaleate => D-erythro-3-Methylmalate. 2-Methylmaleate + H2O <=> D-erythro-3-Methylmalate (R03898, EC 4.2.1.35). Catalysed by 3-isopropylmalate/(R)-2-methylmalate dehydratase large subunit: AXW83_11235; 3-isopropylmalate/(R)-2-methylmalate dehydratase small subunit: AXW83_11265.
4. D-erythro-3-Methylmalate => 2-Oxobutanoate. 2-Oxobutanoate + CO2 + NADH + H+ <=> D-erythro-3-Methylmalate + NAD+ (R00994, EC 1.1.1.85). Catalysed by 3-isopropylmalate dehydrogenase: AXW83_04870, AXW83_11005.

[Further reactions]
* L-Aspartate => 4-Phospho-L-aspartate. ATP + L-Aspartate <=> ADP + 4-Phospho-L-aspartate (R00480, EC 2.7.2.4). Catalysed by aspartate kinase: AXW83_03415.
* 4-Phospho-L-aspartate => L-Aspartate 4-semialdehyde. L-Aspartate 4-semialdehyde + Orthophosphate + NADP+ <=> 4-Phospho-L-aspartate + NADPH + H+ (R02291, EC 1.2.1.11). Catalysed by aspartate-semialdehyde dehydrogenase: AXW83_18895.
* Links 2-Oxoglutarate + L-Phenylalanine and L-Glutamate + Phenylpyruvate. L-Phenylalanine + 2-Oxoglutarate <=> Phenylpyruvate + L-Glutamate (R00694, EC 2.6.1.1). Catalysed by aspartate aminotransferase: AXW83_11105.
* Links 2-Oxoglutarate + L-Tyrosine and L-Glutamate + 3-(4-Hydroxyphenyl)pyruvate. L-Tyrosine + 2-Oxoglutarate <=> 3-(4-Hydroxyphenyl)pyruvate + L-Glutamate (R00734, EC 2.6.1.1). Catalysed by aspartate aminotransferase: AXW83_11105.
* 2-Oxoglutarate => Succinyl-CoA. 2-Oxoglutarate + CoA + NAD+ <=> Succinyl-CoA + CO2 + NADH + H+ (R08549, EC 1.2.1.105). Catalysed by 2-oxoglutarate dehydrogenase E1 component: sucA (AXW83_16100); dihydrolipoyl dehydrogenase: AXW83_07545, AXW83_16120; 2-oxoglutarate dehydrogenase E2 component (dihydrolipoamide succinyltransferase): AXW83_16105.
* 2-Oxoadipate => Glutaryl-CoA. 2-Oxoadipate + CoA + NAD+ <=> Glutaryl-CoA + CO2 + NADH + H+ (R01933, EC 1.2.1.-). Catalysed by dihydrolipoyl dehydrogenase: AXW83_07545, AXW83_16120; 2-oxoglutarate dehydrogenase E2 component (dihydrolipoamide succinyltransferase): AXW83_16105.
* 2-Oxoadipate <=> L-2-Aminoadipate. L-2-Aminoadipate + 2-Oxoglutarate <=> 2-Oxoadipate + L-Glutamate (R01939, EC 2.6.1.39). Catalysed by 2-aminoadipate transaminase: AXW83_18105.
* 3-Methyl-2-oxobutanoic acid => 2-Methylpropanoyl-CoA. 3-Methyl-2-oxobutanoic acid + CoA + NAD+ <=> 2-Methylpropanoyl-CoA + CO2 + NADH + H+ (R01210, EC 1.2.1.25). Catalysed by dihydrolipoyl dehydrogenase: AXW83_07545, AXW83_16120.
* 2-Oxobutanoate <=> (S)-2-Aminobutanoate. (S)-2-Aminobutanoate + 2-Oxoglutarate <=> 2-Oxobutanoate + L-Glutamate (R10991, EC 2.6.1.42). Catalysed by branched-chain amino acid aminotransferase: AXW83_00885, AXW83_11505.
* (S)-3-Methyl-2-oxopentanoic acid => (S)-2-Methylbutanoyl-CoA. (S)-3-Methyl-2-oxopentanoic acid + CoA + NAD+ <=> (S)-2-Methylbutanoyl-CoA + CO2 + NADH + H+ (R03171, EC 1.2.1.25). Catalysed by dihydrolipoyl dehydrogenase: AXW83_07545, AXW83_16120.
* Oxaloacetate <=> L-Aspartate. L-Aspartate + 2-Oxoglutarate <=> Oxaloacetate + L-Glutamate (R00355, EC 2.6.1.1). Catalysed by aspartate aminotransferase: AXW83_11105.
* alpha-Isopropylmalate => (2R,3S)-3-Isopropylmalate. (2R,3S)-3-Isopropylmalate <=> alpha-Isopropylmalate (R10170, EC 4.2.1.33). Catalysed by 3-isopropylmalate/(R)-2-methylmalate dehydratase large subunit: AXW83_11235; 3-isopropylmalate/(R)-2-methylmalate dehydratase small subunit: AXW83_11265.
* (2R,3S)-3-Isopropylmalate => 4-Methyl-2-oxopentanoate. (2R,3S)-3-Isopropylmalate + NAD+ <=> 4-Methyl-2-oxopentanoate + CO2 + NADH + H+ (R10052, EC 1.1.1.85). Catalysed by 3-isopropylmalate dehydrogenase: AXW83_04870, AXW83_11005.
* 4-Methyl-2-oxopentanoate <=> L-Leucine. L-Leucine + 2-Oxoglutarate <=> 4-Methyl-2-oxopentanoate + L-Glutamate (R01090, EC 2.6.1.42). Catalysed by branched-chain amino acid aminotransferase: AXW83_00885, AXW83_11505.
* 4-Methyl-2-oxopentanoate => 3-Methylbutanoyl-CoA. 4-Methyl-2-oxopentanoate + CoA + NAD+ <=> 3-Methylbutanoyl-CoA + CO2 + NADH + H+ (R01651, EC 1.2.1.25). Catalysed by dihydrolipoyl dehydrogenase: AXW83_07545, AXW83_16120.
* L-Alanine <=> Pyruvate. L-Alanine + Glyoxylate <=> Pyruvate + Glycine (R00369, EC 2.6.1.44, 2.6.1.-). Catalysed by alanine-glyoxylate transaminase / serine-glyoxylate transaminase / serine-pyruvate transaminase: AXW83_13620; 2-aminoadipate transaminase: AXW83_18105.
* 2-(2'-Methylthio)ethylmalic acid <=> 3-(2'-Methylthio)ethylmalic acid (R08620, EC 4.2.1.170). Catalysed by 3-isopropylmalate/(R)-2-methylmalate dehydratase large subunit: AXW83_11235.
* Links 2-Oxo-5-methylthiopentanoic acid and Homomethionine. 2-Oxo-5-methylthiopentanoic acid + L-Amino acid <=> Homomethionine + 2-Oxo acid (R08622, EC 2.6.1.-). Catalysed by branched-chain amino acid aminotransferase: AXW83_00885, AXW83_11505.
* 2-(3'-Methylthio)propylmalic acid <=> 3-(3'-Methylthio)propylmalic acid (R08624, EC 4.2.1.170). Catalysed by 3-isopropylmalate/(R)-2-methylmalate dehydratase large subunit: AXW83_11235.
* Links 2-Oxo-6-methylthiohexanoic acid and Dihomomethionine. 2-Oxo-6-methylthiohexanoic acid + L-Amino acid <=> Dihomomethionine + 2-Oxo acid (R08626, EC 2.6.1.-). Catalysed by branched-chain amino acid aminotransferase: AXW83_00885, AXW83_11505.
* 2-(4'-Methylthio)butylmalic acid <=> 3-(4'-Methylthio)butylmalic acid (R08628, EC 4.2.1.170). Catalysed by 3-isopropylmalate/(R)-2-methylmalate dehydratase large subunit: AXW83_11235.
* 2-(5'-Methylthio)pentylmalic acid <=> 3-(5'-Methylthio)pentylmalic acid (R08634, EC 4.2.1.170). Catalysed by 3-isopropylmalate/(R)-2-methylmalate dehydratase large subunit: AXW83_11235.
* 2-(6'-Methylthio)hexylmalic acid <=> 3-(6'-Methylthio)hexylmalic acid (R08641, EC 4.2.1.170). Catalysed by 3-isopropylmalate/(R)-2-methylmalate dehydratase large subunit: AXW83_11235.
* 2-(7'-Methylthio)heptylmalic acid <=> 3-(7'-Methylthio)heptylmalic acid (R08645, EC 4.2.1.170). Catalysed by 3-isopropylmalate/(R)-2-methylmalate dehydratase large subunit: AXW83_11235.

[Modules complete in this genome]
* Valine/isoleucine biosynthesis, pyruvate => valine / 2-oxobutanoate => isoleucine (M00019)
* Ornithine biosynthesis, glutamate => ornithine (M00028)
* Citrate cycle, first carbon oxidation, oxaloacetate => 2-oxoglutarate (M00010)
* Citrate cycle, second carbon oxidation, 2-oxoglutarate => oxaloacetate (M00011)
* Leucine biosynthesis, 2-oxoisovalerate => 2-oxoisocaproate (M00432)
* Pyruvate oxidation, pyruvate => acetyl-CoA (M00307)
